One subsystem of AGORA2 Staphylococcus aureus subsp aureus LCT SA112, a genome-scale metabolic model of Staphylococcus aureus subsp aureus LCT SA112, version 2.01: 8 reactions and 8 genes.

1. L-alanine dehydrogenase, EC 1.4.1.1
   L-alanine + Water + Nicotinamide adenine dinucleotide -> proton + Nicotinamide adenine dinucleotide - reduced + Ammonium + Pyruvate  (cytosol)
   Genes: 1163749.3.854.peg or 1163749.3.1176.peg

2. Alanine Racemase, EC 5.1.1.1
   L-alanine <-> D-alanine  (cytosol)
   Genes: 1163749.3.1476.peg
   Rhea 20252; KEGG R00401; MetaNetX MNXR95693

3. D-alanine--D-alanine ligase (EC 6.3.2.4)
   2 D-alanine + ATP -> ADP + D-Alanyl-D-alanine + proton + hydrogenphosphate  (cytosol)
   MetaNetX MNXR614

4. Argininosuccinate Lyase, EC 4.3.2.1
   N(omega)-(L-Arginino)succinate <-> L-arginine + Fumarate  (cytosol)
   Genes: 1163749.3.1379_25.peg or 1163749.3.345_26.peg
   Rhea 24023; KEGG R01086; MetaNetX MNXR95948

5. Argininosuccinate Synthase, EC 6.3.4.5
   L-aspartate + ATP + L-citrulline -> AMP + N(omega)-(L-Arginino)succinate + proton + Diphosphate  (cytosol)
   Genes: 1163749.3.346_23.peg
   Rhea 10935; KEGG R01954; MetaNetX MNXR95949

6. Asparagine Synthase (Glutamine-Hydrolysing), EC 6.3.5.4
   L-aspartate + ATP + L-glutamine + Water -> AMP + L-asparagine + L-glutamate + proton + Diphosphate  (cytosol)
   Rhea 12231; KEGG R00578; MetaNetX MNXR96059

7. L-Asparagine Amidohydrolase / Cyanoamino Acid Metabolism / Nitrogen Metabolism Ec:3.5.1.1 Ec:3.5.1.38
   L-asparagine + Water -> L-aspartate + Ammonium  (cytosol)
   Genes: 1163749.3.893_15.peg
   MetaNetX MNXR81754

8. Aspartate Transaminase, EC 2.6.1.1
   2-Oxoglutarate + L-aspartate <-> L-glutamate + Oxaloacetate  (cytosol)
   Genes: 1163749.3.1408.peg
   Rhea 21827; KEGG R00355; MetaNetX MNXR96079

Genes: 1163749.3.854.peg, 1163749.3.1176.peg, 1163749.3.1476.peg, 1163749.3.1379_25.peg, 1163749.3.345_26.peg, 1163749.3.346_23.peg, 1163749.3.1408.peg, 1163749.3.893_15.peg

Subsystem: Alanine and aspartate metabolism